# Biosynthesis of cofactors - Mycoplasmoides genitalium M6320
KEGG pathway mgx01240
Organism: Mycoplasmoides genitalium M6320 (Prokaryotes > Bacteria > Mycoplasmatota > Mycoplasmoides)
Projected from a reference pathway through KEGG orthologs, so not all of it need apply to this organism.
Class: Pathway map

C1-unit interconversion, prokaryotes (module M00140, partly present)
Step 1: Tetrahydrofolate => 5,10-Methylenetetrahydrofolate. 5,10-Methylenetetrahydrofolate + Glycine + H2O <=> Tetrahydrofolate + L-Serine (R00945, EC 2.1.2.1). Catalysed by glycine hydroxymethyltransferase: glyA (CM1_02395).
Step 2: 5,10-Methylenetetrahydrofolate <=> 5,10-Methenyltetrahydrofolate. 5,10-Methylenetetrahydrofolate + NADP+ <=> 5,10-Methenyltetrahydrofolate + NADPH (R01220, EC 1.5.1.5). Catalysed by methylenetetrahydrofolate dehydrogenase (NADP+) / methenyltetrahydrofolate cyclohydrolase: CM1_00065.
Step 3: 5,10-Methenyltetrahydrofolate <=> 10-Formyltetrahydrofolate. 5,10-Methenyltetrahydrofolate + H2O <=> 10-Formyltetrahydrofolate + H+ (R01655, EC 3.5.4.9). Catalysed by methylenetetrahydrofolate dehydrogenase (NADP+) / methenyltetrahydrofolate cyclohydrolase: CM1_00065.
Step 4: 10-Formyltetrahydrofolate => Tetrahydrofolate. Reaction R00943. No gene is listed for this step.

Further reactions
L-Glutamate => L-Glutamyl-tRNA(Glu). tRNA(Glu) + L-Glutamate + ATP <=> L-Glutamyl-tRNA(Glu) + Diphosphate + AMP (R05578, EC 6.1.1.24). Catalysed by nondiscriminating glutamyl-tRNA synthetase: gltX (CM1_02760).
Riboflavin => FMN. ATP + Riboflavin <=> ADP + FMN (R00549, EC 2.7.1.26). Catalysed by riboflavin kinase / FMN adenylyltransferase: CM1_00850.
FMN => FAD. ATP + FMN <=> Diphosphate + FAD (R00161, EC 2.7.7.2). Catalysed by riboflavin kinase / FMN adenylyltransferase: CM1_00850.
Adenylyl-[sulfur-carrier protein] => Thiocarboxy-[sulfur-carrier protein]. [Enzyme]-S-sulfanylcysteine + Adenylyl-[sulfur-carrier protein] + Reduced acceptor <=> AMP + Thiocarboxy-[sulfur-carrier protein] + [Enzyme]-cysteine + Acceptor (R07461, EC 2.8.1.4). Catalysed by tRNA uracil 4-sulfurtransferase: CM1_02270.
Nicotinate D-ribonucleotide => Deamino-NAD+. ATP + Nicotinate D-ribonucleotide <=> Diphosphate + Deamino-NAD+ (R03005, EC 2.7.7.18). Catalysed by nicotinate-nucleotide adenylyltransferase: nadD (CM1_01425).
Deamino-NAD+ => NAD+. ATP + Deamino-NAD+ + Ammonia <=> AMP + Diphosphate + NAD+ (R00189, EC 6.3.1.5). Catalysed by NAD+ synthase: CM1_02330.
Dihydrofolate <=> Tetrahydrofolate. Tetrahydrofolate + NAD+ <=> Dihydrofolate + NADH + H+ (R00936, EC 1.5.1.3). Catalysed by dihydrofolate reductase: CM1_01365.
Dihydrofolate <=> Tetrahydrofolate. Tetrahydrofolate + NADP+ <=> Dihydrofolate + NADPH + H+ (R00939, EC 1.5.1.3). Catalysed by dihydrofolate reductase: CM1_01365.
D-Glucose 1-phosphate => UDP-glucose. UTP + D-Glucose 1-phosphate <=> Diphosphate + UDP-glucose (R00289, EC 2.7.7.9). Catalysed by UTP--glucose-1-phosphate uridylyltransferase: CM1_02705.
Dephospho-CoA => CoA. ATP + Dephospho-CoA <=> ADP + CoA (R00130, EC 2.7.1.24). Catalysed by dephospho-CoA kinase: CM1_01595.
AMP => ADP. ATP + AMP <=> 2 ADP (R00127, EC 2.7.4.3). Catalysed by adenylate kinase: CM1_00990.
UMP <=> UDP. ATP + UMP <=> ADP + UDP (R00158, EC 2.7.4.22). Catalysed by uridylate kinase: CM1_02600.
NAD+ => NADP+. ATP + NAD+ <=> ADP + NADP+ (R00104, EC 2.7.1.23). Catalysed by NAD+ kinase: ppnK (CM1_00725).
Dihydrofolate <=> Folate. Dihydrofolate + NAD+ <=> Folate + NADH + H+ (R02235, EC 1.5.1.3). Catalysed by dihydrofolate reductase: CM1_01365.
Folate => Tetrahydrofolate. Tetrahydrofolate + 2 NAD+ <=> Folate + 2 NADH + 2 H+ (R00937, EC 1.5.1.3). Catalysed by dihydrofolate reductase: CM1_01365.
Folate => Tetrahydrofolate. Tetrahydrofolate + 2 NADP+ <=> Folate + 2 NADPH + 2 H+ (R00940, EC 1.5.1.3). Catalysed by dihydrofolate reductase: CM1_01365.
Dihydrofolate <=> Folate. Dihydrofolate + NADP+ <=> Folate + NADPH + H+ (R02236, EC 1.5.1.3). Catalysed by dihydrofolate reductase: CM1_01365.
L-Methionine => S-Adenosyl-L-methionine. Orthophosphate + Diphosphate + S-Adenosyl-L-methionine <=> ATP + L-Methionine + H2O (R00177, EC 2.5.1.6). Catalysed by S-adenosylmethionine synthetase: CM1_00230.
Octanoic acid => [Lipoyl-carrier protein E2]-N6-octanoyl-L-lysine. ATP + Octanoic acid + Lipoyl-carrier protein E2 <=> [Lipoyl-carrier protein E2]-N6-octanoyl-L-lysine + AMP + Diphosphate (R12429, EC 6.3.1.20). Catalysed by lipoate---protein ligase: CM1_01630.
7,8-Dihydrobiopterin => Tetrahydrobiopterin. Tetrahydrobiopterin + NADP+ <=> 7,8-Dihydrobiopterin + NADPH + H+ (R11765, EC 1.5.1.3). Catalysed by dihydrofolate reductase: CM1_01365.
